A KEGG organism pathway
Organism: Pseudomonas alabamensis USDA-ARS-USMARC-56711
Genes are placed on KEGG's reference pathway by orthology. The organism may not use every step.
Only part of this genome's gene assignments is listed here.

[Reaction sequence 1 (genes listed for only part of it)]
Step 1: D-Fructose 6-phosphate => D-Glucosamine 6-phosphate. Reaction R00768.
Step 2: D-Glucosamine 6-phosphate => alpha-D-Glucosamine 1-phosphate. Reaction R02060.
Step 3: alpha-D-Glucosamine 1-phosphate => N-Acetyl-alpha-D-glucosamine 1-phosphate. Acetyl-CoA + alpha-D-Glucosamine 1-phosphate <=> CoA + N-Acetyl-alpha-D-glucosamine 1-phosphate (R05332, EC 2.3.1.157). Catalysed by bifunctional UDP-N-acetylglucosamine pyrophosphorylase / glucosamine-1-phosphate N-acetyltransferase: glmU (APT63_20095).
Step 4: N-Acetyl-alpha-D-glucosamine 1-phosphate => UDP-N-acetyl-alpha-D-glucosamine. UTP + N-Acetyl-alpha-D-glucosamine 1-phosphate <=> Diphosphate + UDP-N-acetyl-alpha-D-glucosamine (R00416, EC 2.7.7.23). Catalysed by bifunctional UDP-N-acetylglucosamine pyrophosphorylase / glucosamine-1-phosphate N-acetyltransferase: glmU.

This pathway is Biosynthesis of nucleotide sugars - Pseudomonas alabamensis USDA-ARS-USMARC-56711.
KEGG pathway pass01250
Class: Pathway map

[Modules complete in this genome]
- UDP-GlcNAc biosynthesis, prokaryotes, Fru-6P => UDP-GlcNAc (M00909)
- UDP-MurNAc biosynthesis, Fru-6P => UDP-MurNAc (M00995)
